Cardiolipin Biosynthesis CL(i-14:0/i-13:0/a-13:0/i-21:0) (SMP0062002, PW062954)

Organism: Homo sapiens
Category: Disease

Description:
Cardiolipin (CL) is an important component of the inner mitochondrial membrane where it constitutes about 20% of the total lipid composition. It is essential for the optimal function of numerous enzymes that are involved in mitochondrial energy metabolism. (Wikipedia) Cardiolipin biosynthesis occurs mainly in the mitochondria, but there also exists an alternative synthesis route for CDP-diacylglycerol that takes place in the endoplasmic reticulum. This second route may supplement this pathway. All membrane-localized enzymes are coloured dark green in the image. First, dihydroxyacetone phosphate (or glycerone phosphate) from glycolysis is used by the cytosolic enzyme glycerol-3-phosphate dehydrogenase [NAD(+)] to synthesize sn-glycerol 3-phosphate. Second, the mitochondrial outer membrane enzyme glycerol-3-phosphate acyltransferase esterifies an acyl-group to the sn-1 position of sn-glycerol 3-phosphate to form 1-acyl-sn-glycerol 3-phosphate (lysophosphatidic acid or LPA). Third, the enzyme 1-acyl-sn-glycerol-3-phosphate acyltransferase converts LPA into phosphatidic acid (PA or 1,2-diacyl-sn-glycerol 3-phosphate) by esterifying an acyl-group to the sn-2 position of the glycerol backbone. PA is then transferred to the inner mitochondrial membrane to continue cardiolipin synthesis. Fourth, magnesium-dependent phosphatidate cytidylyltransferase catalyzes the conversion of PA into CDP-diacylglycerol. Fifth, CDP-diacylglycerol--glycerol-3-phosphate 3-phosphatidyltransferase synthesizes phosphatidylglycerophosphate (PGP). Sixth, phosphatidylglycerophosphatase and protein-tyrosine phosphatase dephosphorylates PGP to form phosphatidylglycerol (PG). Last, cardiolipin synthase catalyzes the synthesis of cardiolipin by transferring a phosphatidyl group from a second CDP-diacylglycerol to PG. It requires a divalent metal cation cofactor. Newly synthesized cardiolipins undergo remodeling, a process carried out by the enzyme tafazzin. A mutated tafazzin gene disrupts this post-synthetic remodeling and causes Barth syndrome (BTHS), an X-linked human disease (PMID: 16973164). BTHS patients seem to lack acyl specificity and consequently, many potential cardiolipin species can exist (PMID: 16226238).

Reactions:
1. NADH + Dihydroxyacetone phosphate + Hydrogen Ion => NAD + Glycerol 3-phosphate; catalysed by Glycerol-3-phosphate dehydrogenase [NAD(+)], cytoplasmic (GPD1)
2. Isotetradecanoyl-CoA + Glycerol 3-phosphate => Coenzyme A + LPA(i-14:0/0:0); catalysed by Glycerol-3-phosphate acyltransferase 1, mitochondrial (GPAM)
3. LPA(i-14:0/0:0) + Isotridecanoyl-CoA => PA(i-14:0/i-13:0) + Coenzyme A; catalysed by 1-acyl-sn-glycerol-3-phosphate acyltransferase epsilon (AGPAT5)
4. PA(i-14:0/i-13:0) + Cytidine triphosphate => CDP-DG(i-14:0/i-13:0) + Pyrophosphate; catalysed by Phosphatidate cytidylyltransferase 2 (CDS2); EC 2.7.7.41
5. CDP-DG(i-14:0/i-13:0) + Glycerol 3-phosphate => Cytidine monophosphate + PGP(i-14:0/i-13:0); catalysed by CDP-diacylglycerol--glycerol-3-phosphate 3-phosphatidyltransferase, mitochondrial (PGS1); EC 2.7.8.5
6. Water + PGP(i-14:0/i-13:0) => PG(i-14:0/i-13:0) + Phosphate; catalysed by Phosphatidylglycerophosphatase and protein-tyrosine phosphatase 1 (PTPMT1)
7. PG(i-14:0/i-13:0) + CDP-DG(a-13:0/i-21:0) => Cytidine monophosphate + CL(i-14:0/i-13:0/a-13:0/i-21:0); catalysed by Cardiolipin synthase (CRLS1)

Linked pathways:
Glycolysis via Dihydroxyacetone phosphate

Proteins:
Phosphatidate cytidylyltransferase 2 (CDS2, O95674); Cardiolipin synthase (CRLS1, Q9UJA2); CDP-diacylglycerol--glycerol-3-phosphate 3-phosphatidyltransferase, mitochondrial (PGS1, Q32NB8); Glycerol-3-phosphate acyltransferase 1, mitochondrial (GPAM, Q9HCL2); Glycerol-3-phosphate dehydrogenase [NAD(+)], cytoplasmic (GPD1, P21695); Phosphatidylglycerophosphatase and protein-tyrosine phosphatase 1 (PTPMT1, Q8WUK0); 1-acyl-sn-glycerol-3-phosphate acyltransferase epsilon (AGPAT5, Q9NUQ2)

Metabolites:
CDP-DG(a-13:0/i-21:0); CDP-DG(i-14:0/i-13:0); CL(i-14:0/i-13:0/a-13:0/i-21:0); Coenzyme A; Cytidine monophosphate; Cytidine triphosphate; Dihydroxyacetone phosphate; Glycerol 3-phosphate; Hydrogen Ion; Isotetradecanoyl-CoA; Isotridecanoyl-CoA; LPA(i-14:0/0:0); NAD; NADH; PA(i-14:0/i-13:0); PG(i-14:0/i-13:0); PGP(i-14:0/i-13:0); Phosphate; Pyrophosphate; Water

References:
PMID 16678169, PMID 21173190, PMID 22409430, PMID 18238778, PMID 16460752, PMID 24549054, PMID 7772607, PMID 14702039, PMID 17974005